One subsystem of L_lactis_NZ9000 (DriesClose/Validation-PaRMMoSaHN), a genome-scale metabolic model of an organism or community that the file does not name: 6 reactions and 1 gene.

1. fumarate reductase, EC 1.3.5.1
   Fumarate + Menaquinol 8 => Succinate + Menaquinone 8  (cytosol)
   Genes: KDHFCO_02040

2. fumarate reductase complex (i.e. FRD, involved in anaerobic respiration, repressed in aerobic respiration), EC 1.3.5.1
   Succinate + Ubiquinone-8 => Fumarate + Ubiquinol-8  (cytosol)

3. fumarate reductase, EC 1.3.5.1
   Fumarate + 2-Demethylmenaquinol 8 => Succinate + 2-Demethylmenaquinone 8  (cytosol)
   Genes: KDHFCO_02040

4. Succinic dehydrogenase, EC 1.3.5.1
   Succinate + Ubiquinone-6 => Fumarate + Ubiquinol-6  (cytosol)

5. succinate dehydrogenase (menaquinol 7:0 proton), EC 1.3.5.1
   Fumarate [cytosol] + mql7 [extracellular space] <=> Succinate [cytosol] + Menaquinone 7 [extracellular space]
   Genes: KDHFCO_02040

6. succinate dehydrogenase (methylmenaquinol 7: 0proton), EC 1.3.5.1
   Fumarate [cytosol] + methymenaquinol 7 [extracellular space] => Succinate [cytosol] + methylmenaquinone 7 [extracellular space]
   Genes: KDHFCO_02040

Subsystem: succinate to cytochrome bo oxidase electron transfer